Glycine, serine, alanine, and threonine metabolism in Streptococcus sanguinis SK1059
Subsystem of AGORA2 Streptococcus sanguinis SK1059, a genome-scale metabolic model of Streptococcus sanguinis SK1059, version 2.01. It holds 13 reactions and 18 genes.

1. aspartate kinase, irreversible (ASPKi)
   L-aspartate + ATP → 4-Phospho-L-aspartate + ADP  (cytosol)
   Genes: 888823.3.1387.peg

2. aspartate-semialdehyde dehydrogenase (ASAD), EC 1.2.1.11
   L-Aspartate 4-semialdehyde + Nicotinamide adenine dinucleotide phosphate + hydrogenphosphate ⇌ 4-Phospho-L-aspartate + proton + Nicotinamide adenine dinucleotide phosphate - reduced  (cytosol)
   Genes: 888823.3.654_2.peg
   MetaNetX MNXR832

3. choline dehydrogenase (CHOLD), EC 1.1.1.-, 1.1.1.1
   Choline + Nicotinamide adenine dinucleotide → betaine aldehyde + proton + Nicotinamide adenine dinucleotide - reduced  (cytosol)
   Genes: WP_002896393.1 or HMPREF9396_RS09265 or HMPREF9396_RS08620 or HMPREF9396_RS04570 or HMPREF9396_RS06445
   Rhea 33054; KEGG R08557; MetaNetX MNXR96697

4. glycine cleavage complex (GCCb), EC 2.1.2.10
   S-Aminomethyldihydrolipoylprotein + 5,6,7,8-Tetrahydrofolate → Dihydrolipolprotein + 5,10-Methylenetetrahydrofolate + Ammonium  (cytosol)
   Genes: HMPREF9396_RS08775 or WP_002916803.1
   MetaNetX MNXR82977

5. Glycine Hydroxymethyltransferase, Reversible (GHMT2r), EC 2.1.2.1
   L-serine + 5,6,7,8-Tetrahydrofolate ⇌ Glycine + Water + 5,10-Methylenetetrahydrofolate  (cytosol)
   Genes: 888823.3.693.peg
   Rhea 15484; KEGG R00945; MetaNetX MNXR100142

6. homoserine dehydrogenase (NADH) (HSDx), EC 1.1.1.3
   L-homoserine + Nicotinamide adenine dinucleotide ⇌ L-Aspartate 4-semialdehyde + proton + Nicotinamide adenine dinucleotide - reduced  (cytosol)
   Genes: 888823.3.800.peg
   MetaNetX MNXR3044

7. homoserine dehydrogenase (NADPH) (HSDy), EC 1.1.1.3
   L-homoserine + Nicotinamide adenine dinucleotide phosphate ⇌ L-Aspartate 4-semialdehyde + proton + Nicotinamide adenine dinucleotide phosphate - reduced  (cytosol)
   Genes: 888823.3.800.peg
   MetaNetX MNXR3045

8. homoserine kinase (HSK), EC 2.7.1.39
   ATP + L-homoserine → ADP + proton + O-phosphonato-L-homoserine(2-)  (cytosol)
   Genes: 888823.3.799_6.peg
   Rhea 13988; KEGG R01771; MetaNetX MNXR100737

9. Threonine Synthase (THRS), EC 4.2.3.1
   Water + O-phosphonato-L-homoserine(2-) → hydrogenphosphate + L-threonine  (cytosol)
   Genes: 888823.3.1715.peg
   KEGG R01466; MetaNetX MNXR104846

10. L-Threonine Deaminase (THRD_L), EC 4.3.1.19
   L-threonine → 2-Oxobutanoate + Ammonium  (cytosol)
   Genes: 888823.3.1409_1.peg
   KEGG R00996; MetaNetX MNXR104714

11. 3-Phospho-D-glycerateNAD+ 2-oxidoreductase (PGCDr), EC 1.1.1.95
   3-Phospho-D-glycerate + Nicotinamide adenine dinucleotide ⇌ 3-phosphonatooxypyruvate(3-) + proton + Nicotinamide adenine dinucleotide - reduced  (cytosol)
   Genes: 888823.3.111.peg
   MetaNetX MNXR4184

12. Phosphoserine Transaminase (PSERT), EC 2.6.1.52
   3-phosphonatooxypyruvate(3-) + L-glutamate → 2-Oxoglutarate + O-Phospho-L-serine  (cytosol)
   Genes: 888823.3.110_2.peg
   Rhea 14332; KEGG R04173; MetaNetX MNXR103225

13. Phosphoserine Phosphatase (L-Serine) (PSP_L), EC 3.1.3.3
   Water + O-Phospho-L-serine → hydrogenphosphate + L-serine  (cytosol)
   Genes: 888823.3.1313_4.peg or 888823.3.956_4.peg
   Rhea 21211; KEGG R00582; MetaNetX MNXR103260